The Consensus Genome-Scale Metabolic Model of Yeast (hongzhonglu/digital_cell_course): One carbon pool by folate
Organism: Saccharomyces cerevisiae S288C
10 reactions and 5 genes.

1. 5,10-methylenetetrahydrofolate reductase (NADPH), EC 1.5.1.20
   5,10-methylenetetrahydrofolate + H+ + NADPH -> 5-methyltetrahydrofolate + NADP(+)  (cytoplasm)
   Genes: MET13 or MET12
   Evidence: PMID 21623372
   Note: model.S(601,63) curated (PR #222)

2. methylenetetrahydrofolate dehydrogenase (NADP), EC 1.5.1.5, 3.5.4.9, 6.3.4.3
   5,10-methylenetetrahydrofolate + NADP(+) <-> 5,10-methenyl-THF + NADPH  (cytoplasm)
   Genes: ADE3

3. methenyltetrahydrofolate cyclohydrolase, EC 1.5.1.5, 3.5.4.9, 6.3.4.3
   5,10-methenyl-THF + H2O <-> 10-formyl-THF + H+  (cytoplasm)
   Genes: ADE3

4. formate-tetrahydrofolate ligase, EC 1.5.1.5, 3.5.4.9, 6.3.4.3
   ATP + formate + THF <-> 10-formyl-THF + ADP + phosphate  (cytoplasm)
   Genes: ADE3
   Evidence: PMID 10871621, 1916088, 8852837

5. 5-formethyltetrahydrofolate cyclo-ligase, EC 6.3.3.2
   5-formyltetrahydrofolic acid + ATP -> 5,10-methenyl-THF + ADP + phosphate  (cytoplasm)
   Genes: FAU1

6. formate-tetrahydrofolate ligase, EC 1.5.1.5, 3.5.4.9, 6.3.4.3
   ATP + formate + THF <-> 10-formyl-THF + ADP + phosphate  (mitochondrion)
   Genes: MIS1
   Evidence: PMID 10871621, 1916088, 8852837

7. methenyltetrahydrifikate cyclohydrolase, EC 1.5.1.5, 3.5.4.9, 6.3.4.3
   5,10-methenyl-THF + H2O <-> 10-formyl-THF + H+  (mitochondrion)
   Genes: MIS1

8. methylenetetrahydrofolate dehydrogenase (NADP), EC 1.5.1.5, 3.5.4.9, 6.3.4.3
   5,10-methylenetetrahydrofolate + NADP(+) <-> 5,10-methenyl-THF + NADPH  (mitochondrion)
   Genes: MIS1
   Evidence: PMID 10871621, 1916088, 8852837

9. 5-formethyltetrahydrofolate cyclo-ligase
   5-formyltetrahydrofolic acid + ATP -> 5,10-methenyl-THF + ADP + phosphate  (mitochondrion)
   Genes: FAU1

10. 5-formyltetrahydrofolate:10-formyltetrahydrofolate isomerase
   5-formyltetrahydrofolic acid + ATP + H2O -> 10-formyl-THF + ADP + H+ + phosphate  (cytoplasm)
   Genes: FAU1

Genes: MET13, MET12, FAU1, ADE3, MIS1